# Carbapenem biosynthesis - Pseudomonas aeruginosa MTB-1
KEGG pathway paem00332
Organism: Pseudomonas aeruginosa MTB-1 (Prokaryotes > Bacteria > other Gammaproteobacteria > Pseudomonas)
Derived from the reference map by orthology, which does not show that the pathway is active here.
Class: Metabolism > Biosynthesis of other secondary metabolites

Carbapenems are broad-spectrum beta-lactam antibiotics, which are often considered as the antibiotics of last resort. A naturally occurring carbapenem, thienamycin, was first discovered in Streptomyces cattleya. This diagram shows how a simple carbapenem, carbapenem-3-carboxylate, is synthesized from malonyl-CoA and pyrroline-5-carboxylate. For structurally complex carbapenems, such as thienamycin, olivanic acid, epi-thienamycin and carbapenems of the OA-6129 group, uncertainty remains about the mechanism and timing for the inversion of the C-5 carbapenam bridgehead, the desaturation of the C-2/C-3 bond and the attachment of the C-2 and C-6 side chains.

Reactions:
L-Glutamate => L-Glutamyl 5-phosphate. ATP + L-Glutamate <=> ADP + L-Glutamyl 5-phosphate (R00239, EC 2.7.2.11). Catalysed by glutamate 5-kinase: U769_25010.
L-Glutamyl 5-phosphate => L-Glutamate 5-semialdehyde. L-Glutamate 5-semialdehyde + Orthophosphate + NADP+ <=> L-Glutamyl 5-phosphate + NADPH + H+ (R03313, EC 1.2.1.41). Catalysed by glutamate-5-semialdehyde dehydrogenase: proA (U769_04805).

Compounds on the reference map, across all species:
CoA; L-Glutamate; Malonyl-CoA; L-Cysteine; L-Proline; Pantetheine; Pantetheine 4'-phosphate; L-Glutamate 5-semialdehyde; L-Glutamyl 5-phosphate; (S)-1-Pyrroline-5-carboxylate; Thienamycin; (5R)-Carbapen-2-em-3-carboxylate; Epithienamycin E; (2S,5S)-trans-Carboxymethylproline; (3S,5S)-Carbapenam-3-carboxylic acid; 8-Dehydroxythienamycin; Northienamycin; OA-6129 B1; OA-6129 B2; N-Acetylthienamycin; Epithienamycin F; OA-6129 A; OA-6129 C; MM 4550; Deacetylepithienamycin F; C20817; C20818; C20819; 2,3-Dihydrothienamycin; C20821; C20822; C20823

Related pathways:
Arginine and proline metabolism
